AGORA2 Staphylococcus aureus subsp aureus Mu3: Transport, extracellular (part 2 of 2)
Organism: Staphylococcus aureus subsp aureus Mu3
174 reactions and 142 genes.

reaction | equation | compartment | EC | gene rule | PMID
GLYMETabc: Glycyl-L-methionine transport via ABC system | ATP [cytosol] + Glycyl-L-methionine [extracellular space] + H2O [cytosol] → ADP [cytosol] + Glycyl-L-methionine [cytosol] + H+ [cytosol] + phosphate [cytosol] | several | - | (SAHV_RS05220 or SAHV_RS05240) or (SAHV_RS05210 or SAHV_RS05250) or (SAHV_RS05215 or SAHV_RS05235) or SAHV_RS13330 or (SAHV_RS05225 or SAHV_RS01195 or SAHV_RS05230) | -
GLYPHEabc: Glycyl-L-phenylalanine transport via ABC system | ATP [cytosol] + Glycylphenylalanine [extracellular space] + H2O [cytosol] → ADP [cytosol] + Glycylphenylalanine [cytosol] + H+ [cytosol] + phosphate [cytosol] | several | - | (SAHV_RS05220 or SAHV_RS05240) or (SAHV_RS05210 or SAHV_RS05250) or (SAHV_RS05235 or SAHV_RS05215) or SAHV_RS13330 or (SAHV_RS05230 or SAHV_RS01195 or SAHV_RS05225) | -
GLYPROabc: Glycyl-L-proline transport via ABC system | ATP [cytosol] + Glycylproline [extracellular space] + H2O [cytosol] → ADP [cytosol] + Glycylproline [cytosol] + H+ [cytosol] + phosphate [cytosol] | several | - | (SAHV_RS05220 or SAHV_RS05240) or (SAHV_RS05250 or SAHV_RS05210) or (SAHV_RS05215 or SAHV_RS05235) or SAHV_RS13330 or (SAHV_RS05230 or SAHV_RS01195 or SAHV_RS05225) | -
GLYTYRabc: Glycyl-L-tyrosine transport via ABC system | ATP [cytosol] + Glycyl-L-tyrosine [extracellular space] + H2O [cytosol] → ADP [cytosol] + Glycyl-L-tyrosine [cytosol] + H+ [cytosol] + phosphate [cytosol] | several | - | (SAHV_RS05220 or SAHV_RS05240) or (SAHV_RS05210 or SAHV_RS05250) or (SAHV_RS05215 or SAHV_RS05235) or SAHV_RS13330 or (SAHV_RS05230 or SAHV_RS05225 or SAHV_RS01195) | -
GLYt2r: Glycine Reversible Transport via Proton Symport | Glycine [extracellular space] + H+ [extracellular space] ⇌ Glycine [cytosol] + H+ [cytosol] | several | - | 418127.6.1728_7.peg or 418127.6.2487_7.peg | -
H2Ot: H2O Transport via Diffusion | H2O [extracellular space] ⇌ H2O [cytosol] | several | - | - | -
H2St: h2s transport (diffusion) | Hydrogen sulfide [extracellular space] ⇌ Hydrogen sulfide [cytosol] | several | - | - | -
HEMEti: Heme transport via ABC system | ATP [cytosol] + H2O [cytosol] + Protoheme [extracellular space] → ADP [cytosol] + H+ [cytosol] + Protoheme [cytosol] + phosphate [cytosol] | several | 3.6.3.41 | (SAHV_RS00565 or SAHV_RS05465 or SAHV_RS11775) and SAHV_RS11770 and SAHV_RS11765 | -
HG2abc: Mercury (Hg+2) ABC transporter | ATP [cytosol] + H2O [cytosol] + Hg2+ [cytosol] → ADP [cytosol] + H+ [cytosol] + Hg2+ [extracellular space] + phosphate [cytosol] | several | - | SAHV_RS13810 | -
HISCAT1: Transport of L-Histidine by Y+ Transporter | L-histidine [cytosol] ⇌ L-histidine [extracellular space] | several | - | 418127.6.2360_16.peg | -
ILEt2r: L-isoleucine reversible transport via proton symport | H+ [extracellular space] + L-isoleucine [extracellular space] ⇌ H+ [cytosol] + L-isoleucine [cytosol] | several | - | SAHV_RS01560 or SAHV_RS07445 or SAHV_RS00930 | -
INSt2: Inosine Transport in via Proton Symport, Reversible | H+ [extracellular space] + Inosine [extracellular space] ⇌ H+ [cytosol] + Inosine [cytosol] | several | - | SAHV_RS02790 | -
LACpts: Lactose transport via PEP:Pyr PTS | Lactose [extracellular space] + Phosphoenolpyruvate [cytosol] → Lactose 6-phosphate [cytosol] + Pyruvate [cytosol] | several | 2.8.3.1 | SAHV_RS11845 or SAHV_RS11850 or SAHV_RS11845 | -
LEUt2r: L-leucine reversible transport via proton symport | H+ [extracellular space] + L-leucine [extracellular space] ⇌ H+ [cytosol] + L-leucine [cytosol] | several | - | SAHV_RS00930 or SAHV_RS07445 or SAHV_RS01560 | -
LYSt3: L-lysine transport out via proton antiport (cytoplasm to extracellular) | H+ [extracellular space] + L-lysine [cytosol] → H+ [cytosol] + L-lysine [extracellular space] | several | - | SAHV_RS04375 | -
L_LACt2r: L-Lactate Reversible Transport via Proton Symport | H+ [extracellular space] + L-lactate [extracellular space] ⇌ H+ [cytosol] + L-lactate [cytosol] | several | - | SAHV_RS00540 or SAHV_RS12755 | -
MALTHXabc: maltohexaose transport via ABC system | ATP [cytosol] + H2O [cytosol] + Maltohexaose [extracellular space] → ADP [cytosol] + H+ [cytosol] + Maltohexaose [cytosol] + phosphate [cytosol] | several | - | SAHV_RS01080 or SAHV_RS01085 or SAHV_RS01070 or SAHV_RS01075 | -
MALTTRabc: Maltotriose transport via ABC system | ATP [cytosol] + H2O [cytosol] + maltotriose [extracellular space] → ADP [cytosol] + H+ [cytosol] + maltotriose [cytosol] + phosphate [cytosol] | several | 3.6.3 | SAHV_RS01070 and SAHV_RS01075 and SAHV_RS01080 and SAHV_RS01085 | -
MALTabc: maltose transport via ABC system | ATP [cytosol] + H2O [cytosol] + Maltose [extracellular space] → ADP [cytosol] + H+ [cytosol] + Maltose [cytosol] + phosphate [cytosol] | several | 3.6.3.19 | SAHV_RS01070 or SAHV_RS01070 or (SAHV_RS01085 and SAHV_RS01080 and SAHV_RS01075) | -
MALTpts: maltose transport via PEP:Pyr PTS | Maltose [extracellular space] + Phosphoenolpyruvate [cytosol] → Maltose 6-phosphate [cytosol] + Pyruvate [cytosol] | several | - | SAHV_RS01230 and unknown gene and SAHV_RS05710 and SAHV_RS01230 | -
MANabc: mannose transport via ABC transporter | ATP [cytosol] + H2O [cytosol] + D-Mannose [extracellular space] → ADP [cytosol] + H+ [cytosol] + D-Mannose [cytosol] + phosphate [cytosol] | several | - | - | -
MANpts: D-mannose transport via PEP:Pyr PTS | D-Mannose [extracellular space] + Phosphoenolpyruvate [cytosol] → D-Mannose 6-phosphate [cytosol] + Pyruvate [cytosol] | several | - | unknown gene and SAHV_RS05710 and SAHV_RS14295 and SAHV_RS14295 and SAHV_RS14295 | -
METALAabc: L-methionyl-L-alanine transport via ABC system | ATP [cytosol] + H2O [cytosol] + L-methionyl-L-alanine [extracellular space] → ADP [cytosol] + H+ [cytosol] + L-methionyl-L-alanine [cytosol] + phosphate [cytosol] | several | - | (SAHV_RS05240 or SAHV_RS05220) or (SAHV_RS05210 or SAHV_RS05250) or (SAHV_RS05235 or SAHV_RS05215) or SAHV_RS13330 or (SAHV_RS01195 or SAHV_RS05225 or SAHV_RS05230) | -
METDabc: D-methionine transport via ABC system | ATP [cytosol] + H2O [cytosol] + D-Methionine [extracellular space] → ADP [cytosol] + H+ [cytosol] + D-Methionine [cytosol] + phosphate [cytosol] | several | - | (SAHV_RS04445 or SAHV_RS02380) and unknown gene and (SAHV_RS02385 or SAHV_RS04450) | -
METSOX1abc: L-methionine S-oxide transport via ABC system | ATP [cytosol] + H2O [cytosol] + L-Methionine Sulfoxide [extracellular space] → ADP [cytosol] + H+ [cytosol] + L-Methionine Sulfoxide [cytosol] + phosphate [cytosol] | several | - | unknown gene and (SAHV_RS02380 or SAHV_RS04445) and (SAHV_RS02385 or SAHV_RS04450) | -
METSOX2abc: L-methionine R-oxide transport via ABC system | ATP [cytosol] + H2O [cytosol] + L-methionine-R-sulfoxide [extracellular space] → ADP [cytosol] + H+ [cytosol] + L-methionine-R-sulfoxide [cytosol] + phosphate [cytosol] | several | - | (SAHV_RS04450 or SAHV_RS02385) and unknown gene and (SAHV_RS02380 or SAHV_RS04445) | -
METabc: L-methionine transport via ABC system | ATP [cytosol] + H2O [cytosol] + L-methionine [extracellular space] → ADP [cytosol] + H+ [cytosol] + L-methionine [cytosol] + phosphate [cytosol] | several | - | 418127.6.2735_28.peg or 418127.6.2737_26.peg or 418127.6.464_23.peg | -
METt2r: L-methionine reversible transport via proton symport | H+ [extracellular space] + L-methionine [extracellular space] ⇌ H+ [cytosol] + L-methionine [cytosol] | several | - | 418127.6.2370.peg | -
MK8t: Menaquinone Secretion/ Uptake (Menaquinone 8) | Menaquinone 8 [cytosol] ⇌ Menaquinone 8 [extracellular space] | several | - | - | -
MNLpts: mannitol transport via PEP:Pyr PTS | D-Mannitol [extracellular space] + Phosphoenolpyruvate [cytosol] → D-Mannitol 1-phosphate [cytosol] + Pyruvate [cytosol] | several | - | SAHV_RS11625 and unknown gene and SAHV_RS05710 and SAHV_RS11635 and SAHV_RS11625 | -
MNabc: manganese transport via ABC system | ATP [cytosol] + H2O [cytosol] + Mn2+ [extracellular space] → ADP [cytosol] + H+ [cytosol] + Mn2+ [cytosol] + phosphate [cytosol] | several | 3.6.3.35 | SAHV_RS03355 and unknown gene and SAHV_RS03360 and SAHV_RS03350 | -
MNt2: manganese transport in via proton symport | H+ [extracellular space] + Mn2+ [extracellular space] → H+ [cytosol] + Mn2+ [cytosol] | several | - | SAHV_RS05820 | -
MQN7te: Menaquinone 7 secretion | Menaquinone 7 [cytosol] → Menaquinone 7 [extracellular space] | several | - | - | -
NACt2r: Nicotinic acid transport by proton symport reversible | H+ [cytosol] + Nicotinate [cytosol] ⇌ H+ [extracellular space] + Nicotinate [extracellular space] | several | - | - | -
NAt3_1: Sodium Proton Antiporter (H:Na Is 1:1) | H+ [extracellular space] + Sodium [cytosol] ⇌ H+ [cytosol] + Sodium [extracellular space] | several | - | (SAHV_RS13165 or SAHV_RS05320 or SAHV_RS03340) or ((SAHV_RS13165 or SAHV_RS05320 or SAHV_RS03340) and SAHV_RS12410) | -
NCAMt2r: Nicotinamide transport by proton symport reversible | H+ [cytosol] + Nicotinamide [cytosol] ⇌ H+ [extracellular space] + Nicotinamide [extracellular space] | several | - | - | -
NH4tb: Transport of Ammonium ion | Ammonium [extracellular space] ⇌ Ammonium [cytosol] | several | 3.2.1.18 | - | -
NIabc: nickel transport via ABC system | ATP [cytosol] + H2O [cytosol] + nickel [extracellular space] → ADP [cytosol] + H+ [cytosol] + nickel [cytosol] + phosphate [cytosol] | several | 3.6.3.24 | SAHV_RS14575 | -
NO3t2: nitrate transport in via proton symport | H+ [extracellular space] + Nitrate [extracellular space] → H+ [cytosol] + Nitrate [cytosol] | several | - | SAHV_RS12870 | -
NO3t7: nitrate transport in via nitrite antiport | Nitrite [cytosol] + Nitrate [extracellular space] → Nitrite [extracellular space] + Nitrate [cytosol] | several | - | 418127.6.2435_15.peg | -
O2t5i: O2 transport in via diffusion | O2 [extracellular space] → O2 [cytosol] | several | - | - | -
PBt: Lead (Pb+2) ABC transporter | ATP [cytosol] + H2O [cytosol] + Lead [cytosol] → ADP [cytosol] + H+ [cytosol] + Lead [extracellular space] + phosphate [cytosol] | several | - | SAHV_RS13810 | -
PIMEtr: pimelate transport via diffusion, reversible | Pimelate [extracellular space] ⇌ Pimelate [cytosol] | several | - | - | -
PIabc: phosphate transport via ABC system | ATP [cytosol] + H2O [cytosol] + phosphate [extracellular space] → ADP [cytosol] + H+ [cytosol] + 2 phosphate [cytosol] | several | 3.6.3.27 | SAHV_RS07330 and SAHV_RS07340 and SAHV_RS07335 and SAHV_RS07345 | -
PIt6bi: PIt6b irreversible | H+ [extracellular space] + phosphate [extracellular space] → H+ [cytosol] + phosphate [cytosol] | several | - | SAHV_RS03520 | -
PIt7ir | 3 Sodium [extracellular space] + phosphate [extracellular space] → 3 Sodium [cytosol] + phosphate [cytosol] | several | - | SAHV_RS00515 | -
PNTOt4: Pantothenate sodium symporter | Sodium [extracellular space] + (R)-Pantothenate [extracellular space] → Sodium [cytosol] + (R)-Pantothenate [cytosol] | several | - | 418127.6.1941_1.peg | -
PPIt2e: Diphosphate export via proton symport | H+ [cytosol] + Diphosphate [cytosol] → H+ [extracellular space] + Diphosphate [extracellular space] | several | - | SAHV_RS03520 | -
PROPAT4te: Transport of Proline via Pat4 | L-proline [extracellular space] ⇌ L-proline [cytosol] | several | - | SAHV_RS03055 | -
PROt2: L proline transport in via proton symport | H+ [extracellular space] + L-proline [extracellular space] → H+ [cytosol] + L-proline [cytosol] | several | - | SAHV_RS03055 | -
PROt4: Na+/Proline-L Symporter | Sodium [extracellular space] + L-proline [extracellular space] → Sodium [cytosol] + L-proline [cytosol] | several | - | SAHV_RS10285 | -
PTRCabc: Putrescine-ABC transport | ATP [cytosol] + H2O [cytosol] + Putrescine [extracellular space] → ADP [cytosol] + H+ [cytosol] + phosphate [cytosol] + Putrescine [cytosol] | several | 3.6.3.31 | SAHV_RS05800 and unknown genes and SAHV_RS05795 and unknown gene and SAHV_RS05805 and SAHV_RS05790 | -
RIBFLVt2r: riboflavin transport in via proton symport reversible | H+ [extracellular space] + Riboflavin [extracellular space] ⇌ H+ [cytosol] + Riboflavin [cytosol] | several | - | SAHV_RS07870 | -
SALCpts: salicin transport via PEP:Pyr PTS | Phosphoenolpyruvate [cytosol] + Salicin [extracellular space] → Pyruvate [cytosol] + Salicin 6-phosphate [cytosol] | several | - | unknown genes and SAHV_RS05710 and unknown gene | -
SBTpts: D sorbitol transport via PEPPyr PTS | Phosphoenolpyruvate [cytosol] + D-glucitol [extracellular space] → Pyruvate [cytosol] + D-Sorbitol 6-phosphate [cytosol] | several | - | unknown genes and SAHV_RS05710 and unknown gene | -
SERt2r: L-serine reversible transport via proton symport | H+ [extracellular space] + L-serine [extracellular space] ⇌ H+ [cytosol] + L-serine [cytosol] | several | - | SAHV_RS13160 or SAHV_RS08965 | -
SHEMEabc: Siroheme transport via ABC system | ATP [cytosol] + H2O [cytosol] + Siroheme [extracellular space] → ADP [cytosol] + H+ [cytosol] + phosphate [cytosol] + Siroheme [cytosol] | several | - | - | -
SO4t2: sulfate transport in via proton symport | H+ [extracellular space] + sulfate [extracellular space] ⇌ H+ [cytosol] + sulfate [cytosol] | several | - | - | -
SPMDabc: spermidine transport via ABC system | ATP [cytosol] + H2O [cytosol] + Spermidine [extracellular space] → ADP [cytosol] + H+ [cytosol] + phosphate [cytosol] + Spermidine [cytosol] | several | 3.6.3.31 | SAHV_RS05790 and SAHV_RS05795 and unknown gene and SAHV_RS05805 and SAHV_RS05800 and unknown genes | -
SUCCt2r: succinate transport via proton symport | H+ [extracellular space] + Succinate [extracellular space] ⇌ H+ [cytosol] + Succinate [cytosol] | several | - | - | -
SUCpts: sucrose transport via PEP:Pyr PTS | Phosphoenolpyruvate [cytosol] + Sucrose [extracellular space] → Pyruvate [cytosol] + Sucrose 6-phosphate [cytosol] | several | 2.7.1.69 | SAHV_RS12820 and SAHV_RS12820 and unknown gene and SAHV_RS05710 | -
THMDt2r: Thymidine Transport in via Proton Symport Reversible | H+ [extracellular space] + Thymidine [extracellular space] ⇌ H+ [cytosol] + Thymidine [cytosol] | several | - | SAHV_RS02790 | -
THMDt4: Thymidine Transport in via Sodium Symport | Sodium [extracellular space] + Thymidine [extracellular space] → Sodium [cytosol] + Thymidine [cytosol] | several | - | SAHV_RS01600 | -
THMabc: thiamine transport via ABC system | ATP [cytosol] + H2O [cytosol] + Thiamin [extracellular space] → ADP [cytosol] + H+ [cytosol] + phosphate [cytosol] + Thiamin [cytosol] | several | - | - | -
THMtrbc: Thiamine Transprot (Passive - Red Blood Cell) | Thiamin [extracellular space] ⇌ Thiamin [cytosol] | several | - | - | -
TMAOt2r: Trimethylamine N-oxide transport via proton symport, reversible | H+ [extracellular space] + Trimethylamine N-oxide [extracellular space] ⇌ H+ [cytosol] + Trimethylamine N-oxide [cytosol] | several | - | - | -
TMAt2r: Trimethylamine transport via proton symport, reversible | H+ [extracellular space] + trimethylamine [extracellular space] ⇌ H+ [cytosol] + trimethylamine [cytosol] | several | - | - | -
TREpts: trehalose transport via PEP:Pyr PTS | Phosphoenolpyruvate [cytosol] + Trehalose [extracellular space] → Pyruvate [cytosol] + alpha,alpha-Trehalose 6-phosphate [cytosol] | several | 2.7.1.69 | SAHV_RS05710 and unknown gene and SAHV_RS02440 and SAHV_RS02440 | -
URAt2: uracil transport in via proton symport | H+ [extracellular space] + uracil [extracellular space] → H+ [cytosol] + uracil [cytosol] | several | - | SAHV_RS06335 | -
UREAt: Urea Transport via Facilitate Diffusion | Urea [extracellular space] ⇌ Urea [cytosol] | several | - | SAHV_RS12335 | -
URIt2r: Uridine Transport in via Proton Symport Reversible | H+ [extracellular space] + Uridine [extracellular space] ⇌ H+ [cytosol] + Uridine [cytosol] | several | - | SAHV_RS02790 | -
URIt4: Uridine Transport in via Sodium Symport | Sodium [extracellular space] + Uridine [extracellular space] → Sodium [cytosol] + Uridine [cytosol] | several | - | SAHV_RS01600 | -
VALt2r: L-valine reversible transport via proton symport | H+ [extracellular space] + L-valine [extracellular space] ⇌ H+ [cytosol] + L-valine [cytosol] | several | - | SAHV_RS01560 or SAHV_RS07445 or SAHV_RS00930 | -
XANt2: xanthine transport in via proton symport | H+ [extracellular space] + Xanthine [extracellular space] → H+ [cytosol] + Xanthine [cytosol] | several | - | 418127.6.394.peg | -
ZNabc: zinc transport via ABC system | ATP [cytosol] + H2O [cytosol] + Zinc [extracellular space] → ADP [cytosol] + H+ [cytosol] + phosphate [cytosol] + Zinc [cytosol] | several | 3.6.3.5 | SAHV_RS08245 and SAHV_RS08240 and unknown gene | -
r1144: Major Facilitator (Mfs) Tcdb:2.A.18.6.3 | L-glutamate [extracellular space] + Sodium [extracellular space] → L-glutamate [cytosol] + Sodium [cytosol] | several | - | SAHV_RS12640 | -
r1421: Free Diffusion | formaldehyde [extracellular space] ⇌ formaldehyde [cytosol] | several | - | - | -
r2137: Major Facilitator(MFS) TCDB:2.A.1.14.6 | Chloride [extracellular space] ⇌ Chloride [cytosol] | several | - | - | -
ADOCBLabc: Adenosylcobalamin transport via ABC system | Adenosylcobalamin [extracellular space] + ATP [cytosol] + H2O [cytosol] → Adenosylcobalamin [cytosol] + ADP [cytosol] + H+ [cytosol] + phosphate [cytosol] | several | - | 418127.6.2219_55.peg or 418127.6.616_55.peg | -
CBLTDe: Release of B12 by SIMPle Diffusion | Adenosylcobalamin [cytosol] → Adenosylcobalamin [extracellular space] | several | - | - | -
CBL1abc: Cob(1)alamin transport via ABC system | ATP [cytosol] + Cob(I)alamin [extracellular space] + H2O [cytosol] → ADP [cytosol] + Cob(I)alamin [cytosol] + H+ [cytosol] + phosphate [cytosol] | several | 3.6.3.33 | - | -
CBl1te: Cobalamin secretion | Cob(I)alamin [cytosol] → Cob(I)alamin [extracellular space] | several | - | - | -
Cuabc: Copper transport via ABC system | ATP [cytosol] + Cu2+ [extracellular space] + H2O [cytosol] → ADP [cytosol] + Cu2+ [cytosol] + H+ [cytosol] + phosphate [cytosol] | several | 3.6.3.4 | SAHV_RS13810 | -
Cut1: Copper export via ATPase | ATP [cytosol] + Cu2+ [cytosol] + H2O [cytosol] → ADP [cytosol] + Cu2+ [extracellular space] + H+ [cytosol] + phosphate [cytosol] | several | 3.6.3, 3.6.3.4 | SAHV_RS13810 | -
HKt: H+/K+ Gastric/Non-Gastric P-ATPase And ABC ATPase | ATP [cytosol] + H2O [cytosol] + potassium [extracellular space] → ADP [cytosol] + H+ [extracellular space] + potassium [cytosol] + phosphate [cytosol] | several | 3.6.3.10, 3.6.3.12 | (SAHV_RS11225 or SAHV_RS00350) or (SAHV_RS11230 or SAHV_RS00345) or (SAHV_RS11220 or SAHV_RS00355) | -
Kt1r: potassium transport via uniport reversible (facilitated diffusion) | potassium [extracellular space] ⇌ potassium [cytosol] | several | - | - | -
Kt3: potassium proton antiporter irreversible | H+ [extracellular space] + potassium [cytosol] → H+ [cytosol] + potassium [extracellular space] | several | - | SAHV_RS05730 | -
NH4t4: ammonium transport out via K+ antiport | potassium [cytosol] + Ammonium [extracellular space] → potassium [extracellular space] + Ammonium [cytosol] | several | - | SAHV_RS11020 | -
MG2abc: magnesium transport via ABC system | ATP [cytosol] + H2O [cytosol] + magnesium [extracellular space] → ADP [cytosol] + H+ [cytosol] + magnesium [cytosol] + phosphate [cytosol] | several | 3.6.3.2 | - | -
MGt5: magnesium transport in/out via permease (no H+) | magnesium [cytosol] ⇌ magnesium [extracellular space] | several | - | SAHV_RS12650 or SAHV_RS12815 | -
RIBABCte: D-ribose transport out via ABC system | ATP [cytosol] + H2O [cytosol] + D-ribose [cytosol] → ADP [cytosol] + H+ [cytosol] + phosphate [cytosol] + D-ribose [extracellular space] | several | - | unknown gene and SAHV_RS01380 and unknown genes | -
RIBabc: D-ribose transport via ABC system | ATP [cytosol] + H2O [cytosol] + D-ribose [extracellular space] → ADP [cytosol] + H+ [cytosol] + phosphate [cytosol] + D-ribose [cytosol] | several | 3.6.3.17 | (SAHV_RS01380 and unknown genes or SAHV_RS01385 | -